Nucleotide Salvage Pathway in an organism or community that the file does not name
Subsystem of iEKO11_1354 (pascalaldo/bigg_models_data), a genome-scale metabolic model of an organism or community that the file does not name. It holds 141 reactions and 79 genes.
The model file names no subsystems; reactions are grouped by the subsystem or pathway that their identifiers have in BiGG, VMH, KEGG or MetaCyc, so a group may be only a fragment of its pathway.

1. 2',3'-cyclic-nucleotide phosphodiesterase (UMP) (periplasm), EC 3.1.4.16
   2',3'-Cyclic UMP + H2O -> 3'-UMP + H+  (periplasm)
   Genes: EKO11_4095

2. 3'-nucleotidase (UMP) (periplasm), EC 3.1.3.6
   3'-UMP + H2O -> Phosphate + Uridine  (periplasm)
   Genes: EKO11_4095

3. 2',3'-cyclic-nucleotide phosphodiesterase (CMP) (periplasm), EC 3.1.4.16
   2',3'-Cyclic CMP + H2O -> 3'-cmp + H+  (periplasm)
   Genes: EKO11_4095

4. 3'-nucleotidase (CMP) (periplasm), EC 3.1.3.6
   3'-cmp + H2O -> Cytidine + Phosphate  (periplasm)
   Genes: EKO11_4095

5. 2',3'-cyclic-nucleotide phosphodiesterase (AMP) (periplasm), EC 3.1.4.16
   2',3'-Cyclic AMP + H2O -> 3'-AMP + H+  (periplasm)
   Genes: EKO11_4095

6. 3'-nucleotidase (AMP) (periplasm), EC 3.1.3.6
   3'-AMP + H2O -> Adenosine + Phosphate  (periplasm)
   Genes: EKO11_4095

7. 2',3'-cyclic-nucleotide phosphodiesterase (GMP) (periplasm), EC 3.1.4.16
   2',3'-Cyclic GMP + H2O -> 3'-GMP + H+  (periplasm)
   Genes: EKO11_4095

8. 3'-nucleotidase (GMP) (periplasm), EC 3.1.3.6
   3'-GMP + H2O -> Guanosine + Phosphate  (periplasm)
   Genes: EKO11_4095

9. adenylate kinase, EC 2.7.4.3
   AMP + ATP <-> 2 ADP  (cytosol)
   Genes: EKO11_3373

10. adentylate kinase (GTP), EC 2.7.4.10, 2.7.4.4
   AMP + GTP <-> ADP + GDP  (cytosol)
   Genes: EKO11_3373

11. adenylate cyclase, EC 4.6.1.1
   ATP -> cAMP + Diphosphate  (cytosol)
   Genes: EKO11_4553

12. 3',5'-cyclic-nucleotide phosphodiesterase, EC 3.1.4.17, 3.1.4.53
   cAMP + H2O -> AMP + H+  (cytosol)
   Genes: EKO11_2331

13. ADPribose diphosphatase, EC 3.6.1.13
   ADPribose + H2O -> AMP + 2 H+ + alpha-D-Ribose 5-phosphate  (cytosol)
   Genes: EKO11_0348 or EKO11_0684

14. AMP nucleosidase, EC 3.2.2.4
   AMP + H2O -> Adenine + alpha-D-Ribose 5-phosphate  (cytosol)
   Genes: EKO11_1796

15. adenine deaminase, EC 3.5.4.2
   Adenine + H2O + H+ -> Hypoxanthine + Ammonium  (cytosol)
   Genes: EKO11_0038

16. hypoxanthine dehydrogenase, EC 1.17.1.4
   H2O + Hypoxanthine + NAD+ -> H+ + NADH + Xanthine  (cytosol)
   Genes: EKO11_0865 and EKO11_0864 and EKO11_0863

17. xanthine dehydrogenase, EC 1.17.1.4
   H2O + NAD+ + Xanthine -> H+ + NADH + Urate  (cytosol)
   Genes: EKO11_0865 and EKO11_0864 and EKO11_0863

18. xanthine phosphoribosyltransferase, EC 2.4.2.22, 2.4.2.8
   5-Phospho-alpha-D-ribose 1-diphosphate + Xanthine -> Diphosphate + Xanthosine 5'-phosphate  (cytosol)
   Genes: EKO11_3569

19. 5'-nucleotidase (XMP), EC 3.1.3.5
   H2O + Xanthosine 5'-phosphate -> Phosphate + Xanthosine  (cytosol)
   Genes: EKO11_1025

20. Xanthosine hydrolase, EC 3.2.2.1
   H2O + Xanthosine -> D-Ribose + Xanthine  (cytosol)
   Genes: EKO11_3883

21. purine nucleoside phosphorylase Xanthosine, EC 2.4.2.-, 2.4.2.1
   Phosphate + Xanthosine <-> alpha-D-Ribose 1-phosphate + Xanthine  (cytosol)
   Genes: xapA

22. purine-nucleoside phosphorylase (Adenosine), EC 2.4.2.1
   Adenosine + Phosphate <-> Adenine + alpha-D-Ribose 1-phosphate  (cytosol)
   Genes: EKO11_3930

23. adenine phosphoribosyltransferase, EC 2.4.2.7, 2.4.2.8
   Adenine + 5-Phospho-alpha-D-ribose 1-diphosphate -> AMP + Diphosphate  (cytosol)
   Genes: EKO11_3378

24. purine-nucleoside phosphorylase (Deoxyadenosine), EC 2.4.2.1
   Deoxyadenosine + Phosphate <-> 2-Deoxy-D-ribose 1-phosphate + Adenine  (cytosol)
   Genes: EKO11_3930

25. deoxyuridine phosphorylase, EC 2.4.2.1, 2.4.2.2, 2.4.2.3
   Deoxyuridine + Phosphate <-> 2-Deoxy-D-ribose 1-phosphate + Uracil  (cytosol)
   Genes: EKO11_3932 or EKO11_3930

26. purine-nucleoside phosphorylase (Deoxyguanosine), EC 2.4.2.1, 2.4.2.4
   Deoxyguanosine + Phosphate <-> 2-Deoxy-D-ribose 1-phosphate + Guanine  (cytosol)
   Genes: EKO11_3930

27. purine-nucleoside phosphorylase (Deoxyinosine), EC 2.4.2.1, 2.4.2.4
   Deoxyinosine + Phosphate <-> 2-Deoxy-D-ribose 1-phosphate + Hypoxanthine  (cytosol)
   Genes: EKO11_3930

28. thymidine phosphorylase, EC 2.4.2.2, 2.4.2.4
   Phosphate + Thymidine <-> 2-Deoxy-D-ribose 1-phosphate + Thymine  (cytosol)
   Genes: EKO11_3932

29. hypoxanthine phosphoribosyltransferase (Hypoxanthine), EC 2.4.2.8
   Hypoxanthine + 5-Phospho-alpha-D-ribose 1-diphosphate -> IMP + Diphosphate  (cytosol)
   Genes: EKO11_3569 or EKO11_3791

30. 5'-nucleotidase (IMP), EC 3.1.3.5, 3.1.3.99
   H2O + IMP -> Inosine + Phosphate  (cytosol)
   Genes: EKO11_1025

31. Inosine hydrolase, EC 3.2.2.1, 3.2.2.2, 3.2.2.8
   H2O + Inosine -> Hypoxanthine + D-Ribose  (cytosol)
   Genes: EKO11_3883

32. purine-nucleoside phosphorylase (Inosine), EC 2.4.2.1, 2.4.2.15
   Inosine + Phosphate <-> Hypoxanthine + alpha-D-Ribose 1-phosphate  (cytosol)
   Genes: EKO11_3930

33. purine-nucleoside phosphorylase (Guanosine), EC 2.4.2.1, 2.4.2.15
   Guanosine + Phosphate <-> Guanine + alpha-D-Ribose 1-phosphate  (cytosol)
   Genes: EKO11_3930

34. guanine deaminase, EC 3.5.4.3
   Guanine + H2O + H+ -> Ammonium + Xanthine  (cytosol)
   Genes: EKO11_0848

35. guanine phosphoribosyltransferase, EC 2.4.2.22, 2.4.2.7, 2.4.2.8
   Guanine + 5-Phospho-alpha-D-ribose 1-diphosphate -> GMP + Diphosphate  (cytosol)
   Genes: EKO11_3569 or EKO11_3791

36. guanylate kinase (GMP:ATP), EC 2.7.4.8
   ATP + GMP <-> ADP + GDP  (cytosol)
   Genes: EKO11_0075

37. 5'-nucleotidase (GMP), EC 3.1.3.5
   GMP + H2O -> Guanosine + Phosphate  (cytosol)
   Genes: EKO11_1025

38. guanosine kinase, EC 2.7.1.73
   ATP + Guanosine -> ADP + GMP + H+  (cytosol)
   Genes: EKO11_3370

39. pyrimidine-nucleoside phosphorylase (uracil), EC 2.4.2.2, 2.4.2.3
   Phosphate + Uridine <-> alpha-D-Ribose 1-phosphate + Uracil  (cytosol)
   Genes: EKO11_4526

40. dihydrouracil dehydrogenase (NAD), EC 1.3.1.1
   5,6-dihydrouracil + NAD+ <-> H+ + NADH + Uracil  (cytosol)
   Genes: EKO11_1607 and EKO11_1608

41. pyrimidine oxygenase
   H+ + NADH + O2 + Uracil -> NAD+ + Ureidoacrylate peracid  (cytosol)
   Genes: EKO11_2818 and EKO11_2823

42. peroxyureidoacrylate hydrolase, EC 3.5.1.110
   H2O + Ureidoacrylate peracid -> Carbamate + H+ + Peroxyaminoacrylate  (cytosol)
   Genes: EKO11_2819

43. carbamate deaminase, EC 3.5.1.110, 4.2.1.104
   Carbamate + 2 H+ -> CO2 + Ammonium  (cytosol)
   Genes: none (spontaneous)

44. peroxyaminoacrylate reductase
   NADH + Peroxyaminoacrylate -> 3-Aminoacrylate + H2O + NAD+  (cytosol)
   Genes: EKO11_2820

45. 3-aminoacrylate hydrolase, EC 3.5.1.-
   3-Aminoacrylate + H2O + H+ -> Malonate semialdehyde + Ammonium  (cytosol)
   Genes: EKO11_2821

46. malonic semialdehyde reductase, EC 1.1.1.-, 1.1.1.298
   H+ + Malonate semialdehyde + NADPH -> 3-Hydroxypropanoate + NADP+  (cytosol)
   Genes: EKO11_2822 or EKO11_2270

47. uracil phosphoribosyltransferase, EC 2.4.2.9
   5-Phospho-alpha-D-ribose 1-diphosphate + Uracil -> Diphosphate + UMP  (cytosol)
   Genes: EKO11_1236

48. 5'-nucleotidase (UMP), EC 3.1.3.5
   H2O + UMP -> Phosphate + Uridine  (cytosol)
   Genes: EKO11_1025 or EKO11_3941

49. uridine kinase (GTP:Uridine), EC 2.7.1.48
   GTP + Uridine -> GDP + H+ + UMP  (cytosol)
   Genes: EKO11_1727

50. UMP kinase, EC 2.7.4.14, 2.7.4.22, 2.7.4.4
   ATP + UMP <-> ADP + UDP  (cytosol)
   Genes: EKO11_2920 or EKO11_3747

51. insosine kinase, EC 2.7.1.73
   ATP + Inosine -> ADP + H+ + IMP  (cytosol)
   Genes: EKO11_3370

52. Ap4A synthetase, EC 2.7.7
   2 ATP + H+ -> P1,P4-Bis(5'-adenosyl) tetraphosphate + Diphosphate  (cytosol)
   Genes: EKO11_0841

53. Ap4A hydrolase, EC 3.6.1.41
   P1,P4-Bis(5'-adenosyl) tetraphosphate + H2O -> 2 ADP + 2 H+  (cytosol)
   Genes: EKO11_3863

54. Ap5A hydrolase, EC 3.6.1.61
   P1,P5-Bis(5'-adenosyl) pentaphosphate + H2O -> ADP + ATP + 2 H+  (cytosol)
   Genes: EKO11_3863

55. ATP amine hydrolysis (spontaneous), EC 3.5.4.17, 3.5.4.18
   ATP + H2O + H+ -> ITP + Ammonium  (cytosol)
   Genes: none (spontaneous)

56. adentylate kinase (ITP)
   AMP + ITP <-> ADP + IDP  (cytosol)
   Genes: EKO11_3373

57. nucleoside-triphosphatase (ITP), EC 3.6.1, 3.6.1.5
   H2O + ITP -> H+ + IDP + Phosphate  (cytosol)
   Genes: EKO11_4148 or EKO11_3919

58. Nucleoside triphosphate pyrophosphorylase (itp), EC 3.6.1.-, 3.6.1.8, 3.6.1.9
   H2O + ITP -> H+ + IMP + Diphosphate  (cytosol)
   Genes: EKO11_0774

59. CMP nucleosidase, EC 3.2.2.10
   CMP + H2O -> Cytosine + alpha-D-Ribose 5-phosphate  (cytosol)

60. Cytosine deaminase, EC 3.5.4.1
   Cytosine + H2O + H+ -> Ammonium + Uracil  (cytosol)
   Genes: EKO11_3505

61. cytidylate kinase (CMP), EC 2.7.4.14, 2.7.4.25
   ATP + CMP <-> ADP + CDP  (cytosol)
   Genes: EKO11_2920

62. nucleoside-diphosphate kinase (ATP:CDP), EC 2.7.4.6
   ATP + CDP <-> ADP + CTP  (cytosol)
   Genes: EKO11_1215 or EKO11_3373

63. nucleoside-triphosphatase (CTP), EC 3.6.1.15, 3.6.1.5
   CTP + H2O -> CDP + H+ + Phosphate  (cytosol)
   Genes: EKO11_4148

64. ribonucleoside-diphosphate reductase (CDP), EC 1.17.4.1
   CDP + Reduced thioredoxin -> dCDP + H2O + Oxidized thioredoxin  (cytosol)
   Genes: ((EKO11_1527 and EKO11_1526) and EKO11_4576) or ((EKO11_1527 and EKO11_1526) and EKO11_1151)

65. cytidylate kinase (dCMP), EC 2.7.4.13, 2.7.4.14, 2.7.4.25
   ATP + dCMP <-> ADP + dCDP  (cytosol)
   Genes: EKO11_2920

66. nucleoside-diphosphate kinase (ATP:dCDP), EC 2.7.4.6
   ATP + dCDP <-> ADP + dCTP  (cytosol)
   Genes: EKO11_3373 or EKO11_1215

67. dCTP deaminase, EC 3.5.4.13
   dCTP + H2O + H+ -> dUTP + Ammonium  (cytosol)
   Genes: EKO11_1728

68. dUTP diphosphatase, EC 3.6.1.-, 3.6.1.23, 3.6.1.9
   dUTP + H2O -> dUMP + H+ + Diphosphate  (cytosol)
   Genes: EKO11_0083 or EKO11_1513

69. 5'-nucleotidase (dUMP), EC 3.1.3.5, 3.1.3.89
   dUMP + H2O -> Deoxyuridine + Phosphate  (cytosol)
   Genes: EKO11_1474 or EKO11_1025 or EKO11_3941

70. deoxyuridine kinase (ATP:Deoxyuridine), EC 2.7.1.145, 2.7.1.21
   ATP + Deoxyuridine -> ADP + dUMP + H+  (cytosol)
   Genes: EKO11_2614

71. thymidylate synthase, EC 2.1.1.45
   dUMP + 5,10-Methylenetetrahydrofolate -> 7,8-Dihydrofolate + dTMP  (cytosol)
   Genes: EKO11_0914

72. dTMP kinase, EC 2.7.4.12, 2.7.4.13, 2.7.4.9
   ATP + dTMP <-> ADP + dTDP  (cytosol)
   Genes: EKO11_2736

73. nucleoside-diphosphate kinase (ATP:dTDP), EC 2.7.4.6
   ATP + dTDP <-> ADP + dTTP  (cytosol)
   Genes: EKO11_3373 or EKO11_1215

74. Nucleoside triphosphate pyrophosphorylase (dttp), EC 3.6.1.19, 3.6.1.9
   dTTP + H2O -> dTMP + H+ + Diphosphate  (cytosol)
   Genes: EKO11_0987 or EKO11_1513

75. 5'-nucleotidase (dTMP), EC 3.1.3.35, 3.1.3.5, 3.1.3.89
   dTMP + H2O -> Phosphate + Thymidine  (cytosol)
   Genes: EKO11_1474 or EKO11_1025 or EKO11_3941

76. thymidine kinase (ATP:thymidine), EC 2.7.1.145, 2.7.1.21
   ATP + Thymidine -> ADP + dTMP + H+  (cytosol)
   Genes: EKO11_2614

77. uridylate kinase dUMP, EC 2.7.4.13, 2.7.4.4, 2.7.4.9
   ATP + dUMP <-> ADP + dUDP  (cytosol)
   Genes: EKO11_3747

78. nucleoside-diphosphate kinase (ATP:dUDP), EC 2.7.4.6
   ATP + dUDP <-> ADP + dUTP  (cytosol)
   Genes: EKO11_1215 or EKO11_3373

79. Nucleoside triphosphate pyrophosphorylase (dctp), EC 3.6.1.12, 3.6.1.65, 3.6.1.9
   dCTP + H2O -> dCMP + H+ + Diphosphate  (cytosol)
   Genes: EKO11_0987 or EKO11_1513 or EKO11_2016

80. 5'-nucleotidase (dCMP), EC 3.1.3.5, 3.1.3.89
   dCMP + H2O -> Deoxycytidine + Phosphate  (cytosol)
   Genes: EKO11_1025 or EKO11_1474

81. deoxycytidine deaminase, EC 3.5.4.5
   Deoxycytidine + H2O + H+ -> Deoxyuridine + Ammonium  (cytosol)
   Genes: EKO11_1612

82. ribonucleoside-diphosphate reductase (CDP) (glutaredoxin)
   CDP + glutaredoxin (reduced) -> dCDP + glutaredoxin (oxidized) + H2O  (cytosol)
   Genes: (EKO11_2987 and (EKO11_1096 and EKO11_1095)) or (EKO11_0110 and (EKO11_1096 and EKO11_1095)) or (EKO11_2120 and (EKO11_1096 and EKO11_1095)) or (EKO11_2769 and (EKO11_1096 and EKO11_1095))

83. Nucleoside triphosphate pyrophosphorylase (ctp), EC 3.6.1.65, 3.6.1.8, 3.6.1.9
   CTP + H2O -> CMP + H+ + Diphosphate  (cytosol)
   Genes: EKO11_2016 or EKO11_0987

84. ribonucleoside-triphosphate reductase (CTP) (flavodoxin)
   CTP + 2 Flavodoxin reduced + 2 H+ -> dCTP + 2 flavodoxin semi oxidized + H2O  (cytosol)
   Genes: (EKO11_3193 and EKO11_4391 and EKO11_4073 and EKO11_4074) or (EKO11_0836 and EKO11_4391 and EKO11_4073 and EKO11_4074) or (EKO11_3193 and EKO11_4073) or (EKO11_0836 and EKO11_4073)

85. Gp4G hydrolase
   P1,P4-Bis(5'-guanosyl) tetraphosphate + H2O -> 2 GDP + 2 H+  (cytosol)
   Genes: EKO11_3863

86. GTP amine hydrolysis (spontaneous)
   GTP + H2O + H+ -> Ammonium + XTP  (cytosol)
   Genes: none (spontaneous)

87. nucleoside-triphosphatase (XTP), EC 3.6.1
   H2O + XTP -> H+ + Phosphate + XDP  (cytosol)
   Genes: EKO11_3919

88. Nucleoside triphosphate pyrophosphorylase (xtp), EC 3.6.1.-, 3.6.1.66
   H2O + XTP -> H+ + Diphosphate + Xanthosine 5'-phosphate  (cytosol)
   Genes: EKO11_0774

89. guanylate cyclase, EC 4.6.1.1, 4.6.1.2
   GTP -> 3',5'-Cyclic GMP + Diphosphate  (cytosol)

90. 3',5'-cyclic-nucleotide phosphodiesterase, EC 3.1.4.17, 3.1.4.35
   3',5'-Cyclic GMP + H2O -> GMP + H+  (cytosol)
   Genes: EKO11_2331

91. nucleoside-diphosphate kinase (ATP:GDP), EC 2.7.4.6
   ATP + GDP <-> ADP + GTP  (cytosol)
   Genes: EKO11_3373 or EKO11_1215

92. nucleoside-diphosphate kinase (ATP:UDP), EC 2.7.4.6
   ATP + UDP <-> ADP + UTP  (cytosol)
   Genes: EKO11_3373 or EKO11_1215

93. Nucleoside triphosphate pyrophosphorylase (utp), EC 3.6.1.8, 3.6.1.9
   H2O + UTP -> H+ + Diphosphate + UMP  (cytosol)
   Genes: EKO11_0987

94. ribonucleoside-triphosphate reductase (UTP) (flavodoxin)
   2 Flavodoxin reduced + 2 H+ + UTP -> dUTP + 2 flavodoxin semi oxidized + H2O  (cytosol)
   Genes: (EKO11_3193 and EKO11_4391 and EKO11_4073 and EKO11_4074) or (EKO11_0836 and EKO11_4391 and EKO11_4073 and EKO11_4074) or (EKO11_3193 and EKO11_4073) or (EKO11_0836 and EKO11_4073)

95. nicotinate-nucleotide adenylyltransferase, EC 2.7.7.1, 2.7.7.18
   ATP + H+ + Nicotinate D-ribonucleotide <-> Deamino-NAD+ + Diphosphate  (cytosol)
   Genes: EKO11_3227

96. 5'-nucleotidase (XMP), EC 3.1.3.5
   H2O + Xanthosine 5'-phosphate -> Phosphate + Xanthosine  (periplasm)
   Genes: EKO11_3367 or EKO11_4265

97. 5'-nucleotidase (IMP), EC 3.1.3.5, 3.1.3.99
   H2O + IMP -> Inosine + Phosphate  (periplasm)
   Genes: EKO11_3367 or EKO11_4265

98. 5'-nucleotidase (dIMP) (periplasm)
   dIMP + H2O -> Deoxyinosine + Phosphate  (periplasm)
   Genes: EKO11_3367 or EKO11_4265

99. 5'-nucleotidase (dUMP), EC 3.1.3.5, 3.1.3.89
   dUMP + H2O -> Deoxyuridine + Phosphate  (periplasm)
   Genes: EKO11_3367 or EKO11_4265

100. 5'-nucleotidase (UMP), EC 3.1.3.5
   H2O + UMP -> Phosphate + Uridine  (periplasm)
   Genes: EKO11_3367 or EKO11_4265

101. 5'-nucleotidase (dCMP), EC 3.1.3.5, 3.1.3.89
   dCMP + H2O -> Deoxycytidine + Phosphate  (periplasm)
   Genes: EKO11_3367 or EKO11_4265

102. 5'-nucleotidase (CMP), EC 3.1.3.5, 3.1.3.91
   CMP + H2O -> Cytidine + Phosphate  (cytosol)
   Genes: EKO11_1025

103. cytidine deaminase, EC 3.5.4.5
   Cytidine + H2O + H+ -> Ammonium + Uridine  (cytosol)
   Genes: EKO11_1612

104. cytidine kinase (GTP), EC 2.7.1.213, 2.7.1.48
   Cytidine + GTP -> CMP + GDP + H+  (cytosol)
   Genes: EKO11_1727

105. 5'-nucleotidase (CMP), EC 3.1.3.5, 3.1.3.91
   CMP + H2O -> Cytidine + Phosphate  (periplasm)
   Genes: EKO11_3367 or EKO11_4265

106. 5'-nucleotidase (dTMP), EC 3.1.3.35, 3.1.3.5, 3.1.3.89
   dTMP + H2O -> Phosphate + Thymidine  (periplasm)
   Genes: EKO11_3367 or EKO11_4265

107. 5'-nucleotidase (dAMP), EC 3.1.3.5, 3.1.3.89
   dAMP + H2O -> Deoxyadenosine + Phosphate  (periplasm)
   Genes: EKO11_3367 or EKO11_4265

108. 5'-nucleotidase (AMP), EC 3.1.3.5
   AMP + H2O -> Adenosine + Phosphate  (cytosol)
   Genes: EKO11_1025

109. Adenosine deaminase, EC 3.5.4.4
   Adenosine + H2O + H+ -> Inosine + Ammonium  (cytosol)
   Genes: EKO11_2153

110. adenosine kinase, EC 2.7.1.20, 2.7.1.74
   Adenosine + ATP -> ADP + AMP + H+  (cytosol)
   Genes: EKO11_3373

111. 5'-nucleotidase (AMP), EC 3.1.3.5
   AMP + H2O -> Adenosine + Phosphate  (periplasm)
   Genes: EKO11_3367 or EKO11_4265

112. 5'-nucleotidase (dGMP), EC 3.1.3.5, 3.1.3.89
   dGMP + H2O -> Deoxyguanosine + Phosphate  (periplasm)
   Genes: EKO11_3367 or EKO11_4265

113. 5'-nucleotidase (GMP), EC 3.1.3.5
   GMP + H2O -> Guanosine + Phosphate  (periplasm)
   Genes: EKO11_3367 or EKO11_4265

114. nucleoside-triphosphatase (GTP), EC 3.6.1.15, 3.6.1.5, 3.6.5.1
   GTP + H2O -> GDP + H+ + Phosphate  (cytosol)
   Genes: EKO11_4148

115. nucleoside-triphosphatase (GTP) (periplasm), EC 3.6.1.15, 3.6.1.5, 3.6.5.1
   GTP + H2O -> GDP + H+ + Phosphate  (periplasm)
   Genes: EKO11_2850

116. Nucleoside triphosphate pyrophosphorylase (gtp), EC 3.6.1.-, 3.6.1.8, 3.6.1.9
   GTP + H2O -> GMP + H+ + Diphosphate  (cytosol)
   Genes: EKO11_3815 or EKO11_0987

117. Nucleoside triphosphate pyrophosphorylase (atp), EC 3.6.1.8, 3.6.1.9
   ATP + H2O -> AMP + H+ + Diphosphate  (cytosol)
   Genes: EKO11_0987

118. Nucleoside triphosphate tripolyhydrolase
   GTP + H2O -> Guanosine + Inorganic triphosphate  (cytosol)
   Genes: EKO11_3756

119. ribonucleoside-diphosphate reductase (ADP), EC 1.17.4.1
   ADP + Reduced thioredoxin -> dADP + H2O + Oxidized thioredoxin  (cytosol)
   Genes: ((EKO11_1527 and EKO11_1526) and EKO11_1151) or ((EKO11_1527 and EKO11_1526) and EKO11_4576)

120. deoxyadenylate kinase, EC 2.7.4.11, 2.7.4.13, 2.7.4.3
   ATP + dAMP <-> ADP + dADP  (cytosol)
   Genes: EKO11_3373

121. nucleoside-diphosphate kinase (ATP:dADP), EC 2.7.4.6
   ATP + dADP <-> ADP + dATP  (cytosol)
   Genes: EKO11_3373 or EKO11_1215

122. dATP amine hydrolysis (spontaneous)
   dATP + H2O + H+ -> dITP + Ammonium  (cytosol)
   Genes: none (spontaneous)

123. nucleoside-triphosphatase (dITP)
   dITP + H2O -> dIDP + H+ + Phosphate  (cytosol)
   Genes: EKO11_3919

124. Nucleoside triphosphate pyrophosphorylase (ditp), EC 3.6.1.-, 3.6.1.66
   dITP + H2O -> dIMP + H+ + Diphosphate  (cytosol)
   Genes: EKO11_0774

125. 5'-nucleotidase (dIMP)
   dIMP + H2O -> Deoxyinosine + Phosphate  (cytosol)
   Genes: EKO11_1474 or EKO11_1025

126. Nucleoside triphosphate pyrophosphorylase (datp), EC 3.6.1.19, 3.6.1.9
   dATP + H2O -> dAMP + H+ + Diphosphate  (cytosol)
   Genes: EKO11_0987 or EKO11_1903

127. 5'-nucleotidase (dAMP), EC 3.1.3.5, 3.1.3.89
   dAMP + H2O -> Deoxyadenosine + Phosphate  (cytosol)
   Genes: EKO11_1474 or EKO11_1025

128. Deoxyadenosine deaminase, EC 3.5.4.4
   Deoxyadenosine + H2O + H+ -> Deoxyinosine + Ammonium  (cytosol)
   Genes: EKO11_2153

129. ribonucleoside-diphosphate reductase (ADP) (glutaredoxin)
   ADP + glutaredoxin (reduced) -> dADP + glutaredoxin (oxidized) + H2O  (cytosol)
   Genes: (EKO11_2769 and (EKO11_1096 and EKO11_1095)) or (EKO11_0110 and (EKO11_1096 and EKO11_1095)) or (EKO11_2120 and (EKO11_1096 and EKO11_1095)) or (EKO11_2987 and (EKO11_1096 and EKO11_1095))

130. ribonucleoside-diphosphate reductase (GDP), EC 1.17.4.1
   GDP + Reduced thioredoxin -> dGDP + H2O + Oxidized thioredoxin  (cytosol)
   Genes: ((EKO11_1527 and EKO11_1526) and EKO11_4576) or ((EKO11_1527 and EKO11_1526) and EKO11_1151)

131. deoxyguanylate kinase (dGMP:ATP), EC 2.7.4.12, 2.7.4.13, 2.7.4.8
   ATP + dGMP <-> ADP + dGDP  (cytosol)
   Genes: EKO11_0075

132. nucleoside-diphosphate kinase (ATP:dGDP), EC 2.7.4.6
   ATP + dGDP <-> ADP + dGTP  (cytosol)
   Genes: EKO11_3373 or EKO11_1215

133. Nucleoside triphosphate pyrophosphorylase (dgtp), EC 3.6.1.-, 3.6.1.19, 3.6.1.9
   dGTP + H2O -> dGMP + H+ + Diphosphate  (cytosol)
   Genes: EKO11_3815 or EKO11_0987

134. 5'-nucleotidase (dGMP), EC 3.1.3.5, 3.1.3.89
   dGMP + H2O -> Deoxyguanosine + Phosphate  (cytosol)
   Genes: EKO11_1474 or EKO11_1025

135. Nucleoside triphosphate tripolyhydrolase, EC 3.1.5.1
   dGTP + H2O -> Deoxyguanosine + Inorganic triphosphate  (cytosol)
   Genes: EKO11_3756

136. ribonucleoside-diphosphate reductase (GDP) (glutaredoxin)
   GDP + glutaredoxin (reduced) -> dGDP + glutaredoxin (oxidized) + H2O  (cytosol)
   Genes: (EKO11_2987 and (EKO11_1096 and EKO11_1095)) or (EKO11_0110 and (EKO11_1096 and EKO11_1095)) or (EKO11_2769 and (EKO11_1096 and EKO11_1095)) or (EKO11_2120 and (EKO11_1096 and EKO11_1095))

137. ribonucleoside-diphosphate reductase (UDP), EC 1.17.4.1
   Reduced thioredoxin + UDP -> dUDP + H2O + Oxidized thioredoxin  (cytosol)
   Genes: ((EKO11_1527 and EKO11_1526) and EKO11_4576) or ((EKO11_1527 and EKO11_1526) and EKO11_1151)

138. ribonucleoside-diphosphate reductase (UDP) (glutaredoxin)
   glutaredoxin (reduced) + UDP -> dUDP + glutaredoxin (oxidized) + H2O  (cytosol)
   Genes: (EKO11_2987 and (EKO11_1096 and EKO11_1095)) or (EKO11_2769 and (EKO11_1096 and EKO11_1095)) or (EKO11_0110 and (EKO11_1096 and EKO11_1095)) or (EKO11_2120 and (EKO11_1096 and EKO11_1095))

139. ribonucleoside-triphosphate reductase (ATP) (flavodoxin)
   ATP + 2 Flavodoxin reduced + 2 H+ -> dATP + 2 flavodoxin semi oxidized + H2O  (cytosol)
   Genes: (EKO11_3193 and EKO11_4391 and EKO11_4073 and EKO11_4074) or (EKO11_0836 and EKO11_4391 and EKO11_4073 and EKO11_4074) or (EKO11_3193 and EKO11_4073) or (EKO11_0836 and EKO11_4073)

140. ribonucleoside-triphosphate reductase (GTP) (flavodoxin)
   2 Flavodoxin reduced + GTP + 2 H+ -> dGTP + 2 flavodoxin semi oxidized + H2O  (cytosol)
   Genes: (EKO11_3193 and EKO11_4391 and EKO11_4073 and EKO11_4074) or (EKO11_0836 and EKO11_4391 and EKO11_4073 and EKO11_4074) or (EKO11_3193 and EKO11_4073) or (EKO11_0836 and EKO11_4073)

141. diguanylate cyclase
   2 GTP -> cdigmp + 2 Diphosphate  (cytosol)
   Genes: EKO11_2301 or EKO11_2302

Genes: EKO11_4095, EKO11_2821, EKO11_2153, EKO11_0038, EKO11_3373, EKO11_4553, EKO11_0348, EKO11_0684, EKO11_3378, EKO11_1796, EKO11_3863, EKO11_0841, EKO11_3505, EKO11_1612, EKO11_1727, EKO11_2920, EKO11_1728, EKO11_0075, EKO11_2736, EKO11_1607, EKO11_1608, EKO11_2614, EKO11_3932, EKO11_3930, EKO11_0083, EKO11_1513, EKO11_3370, EKO11_0848, EKO11_3569, EKO11_3791, EKO11_0865, EKO11_0864, EKO11_0863, EKO11_3883, EKO11_2822, EKO11_2270, EKO11_1215, EKO11_3227, EKO11_1474, EKO11_1025, EKO11_3941, EKO11_3367, EKO11_4265, EKO11_4148, EKO11_3919, EKO11_2850, EKO11_3815, EKO11_0987, EKO11_0774, EKO11_2016, EKO11_1903, EKO11_3756, EKO11_2331, EKO11_2820, EKO11_4526, EKO11_2818, EKO11_2823, EKO11_1527, EKO11_1526, EKO11_1151, EKO11_4576, EKO11_2769, EKO11_1096, EKO11_1095, EKO11_0110, EKO11_2120, EKO11_2987, EKO11_3193, EKO11_4391, EKO11_4073, EKO11_4074, EKO11_0836, EKO11_0914, EKO11_3747, EKO11_1236, EKO11_2819, xapA, EKO11_2301, EKO11_2302